1155096.3 (emmamglass/PATHGENN): Steroid biosynthesis
Organism: Borrelia crocidurae str. Achema
4 reactions and 1 gene.
The model file names no subsystems; reactions are grouped by the subsystem or pathway that their identifiers have in BiGG, VMH, KEGG or MetaCyc, so a group may be only a fragment of its pathway.
The model names genes by KEGG entries, such as hhy:Halhy_6584. These are probably homologs, not this organism's own genes.

1. 5alpha-cholest-7-en-3beta-ol, NAD(P)H:oxygen 5-oxidoreductase, EC 1.14.21.6
   Episterol + NADP <=> 5-Dehydroepisterol + NADPH + H+  (cytosol)
   Genes: hhy:Halhy_6584

2. R07491, EC 1.14.21.6, 1.3.3.-
   Episterol <=> 2 H+ + 5-Dehydroepisterol  (cytosol)
   Genes: hhy:Halhy_6584

3. rxn07317, EC 1.14.21.6
   delta7-Avenasterol <=> 5-Dehydroavenasterol + 2 H+  (cytosol)
   Genes: hhy:Halhy_6584

4. Delta7-Sterol-C5(6)-Desaturase, EC 1.14.21.6
   O2 + Lathosterol + NADPH + H+ => Provitamin D3 + 2 H2O + NADP  (cytosol)
   Genes: hhy:Halhy_6584